One subsystem of model (SysBioChalmers/EnzymeConstrained_humanModels), a genome-scale metabolic model of Homo sapiens: 2696 reactions and 572 genes (part 1 of 15).

1. HMR_7300
   (alpha-D-mannosyl)7-beta-D-mannosyl-diacetylchitobiosyl-L-asparagine, isoform B (protein) [endoplasmic reticulum] => (alpha-D-mannosyl)7-beta-D-mannosyl-diacetylchitobiosyl-L-asparagine, isoform B (protein) [Golgi apparatus]

2. HMR_3481
   phytanoyl-CoA [cytosol] <=> phytanoyl-CoA [peroxisome]
   Genes: SCP2

3. HMR_1593
   7alpha,12alpha-dihydroxycholest-4-en-3-one [cytosol] <=> 7alpha,12alpha-dihydroxycholest-4-en-3-one [endoplasmic reticulum]
   Evidence: PMID 12543708

4. HMR_1619, EC 6.2.1.7
   3alpha,7alpha,12alpha-trihydroxy-5beta-cholestanate [cytosol] <=> 3alpha,7alpha,12alpha-trihydroxy-5beta-cholestanate [endoplasmic reticulum]
   Genes: SLC27A5 or SLC27A2
   Evidence: PMID 12543708

5. Cholate Coenzyme A Ligase, EC 6.2.1.7
   3alpha,7alpha,12alpha-trihydroxy-5beta-cholestanate [cytosol] <=> 3alpha,7alpha,12alpha-trihydroxy-5beta-cholestanate [mitochondria]
   Genes: SLC27A5 or SLC27A2
   Evidence: PMID 12543708

6. HMR_1622
   3alpha,7alpha,12alpha-trihydroxy-5beta-cholestanate [cytosol] + ATP [cytosol] + H2O [cytosol] => 3alpha,7alpha,12alpha-trihydroxy-5beta-cholestanate [peroxisome] + ADP [cytosol] + Pi [cytosol]
   Genes: ABCD3
   Evidence: PMID 17173541

7. 7Alpha-Hydroxycholest-4-En-3-One 12Alpha-Hydroxylase, EC 1.14.13.95
   25(R)THCA-CoA [cytosol] <=> 25(R)THCA-CoA [peroxisome]
   Genes: CYP8B1
   Evidence: PMID 12543708

8. 7Alpha-Hydroxycholest-4-En-3-One 12Alpha-Hydroxylase, EC 1.14.13.95
   25(R)THCA-CoA [cytosol] <=> 25(R)THCA-CoA [mitochondria]
   Genes: CYP8B1
   Evidence: PMID 12543708

9. 7Alpha-Hydroxycholest-4-En-3-One 12Alpha-Hydroxylase, EC 1.14.13.95
   25(R)THCA-CoA [cytosol] <=> 25(R)THCA-CoA [endoplasmic reticulum]
   Genes: CYP8B1
   Evidence: PMID 12543708

10. HMR_1656
   choloyl-CoA [cytosol] <=> choloyl-CoA [peroxisome]
   Evidence: PMID 10884298, 6469982

11. Cholate Coenzyme A Ligase, EC 6.2.1.7
   cholate [peroxisome] => cholate [cytosol]
   Genes: SLC27A5 or SLC27A2
   Evidence: PMID 12543708

12. HMR_1849
   2 ATP [cytosol] + cholate [cytosol] + 2 H2O [cytosol] => 2 ADP [cytosol] + cholate [extracellular] + 2 Pi [cytosol]
   Genes: ABCB11 or ABCC3
   Evidence: PMID 14716480, 15209530, 15297262

13. HMR_8659
   cholate [extracellular] + HCO3- [cytosol] => cholate [cytosol] + HCO3- [extracellular]
   Genes: SLCO1A2 or SLCO1B3 or SLCO1B1

14. HMR_1850
   cholate [cytosol] <=> cholate [endoplasmic reticulum]
   Evidence: PMID 15975683

15. HMR_8658
   ATP [cytosol] + cholate [cytosol] + H2O [cytosol] => ADP [cytosol] + cholate [extracellular] + Pi [cytosol]
   Genes: ABCB11 or ABCC3

16. HMR_8660
   cholate [extracellular] + 2 Na+ [extracellular] => cholate [cytosol] + 2 Na+ [cytosol]
   Genes: SLC10A1 or SLC10A2

17. ABC Bile Acid Transporter, EC 2.7.7.15
   ATP [cytosol] + cholate [cytosol] + H2O [cytosol] => ADP [cytosol] + cholate [extracellular] + H+ [cytosol] + Pi [cytosol]
   Genes: ABCB11 or ABCC3
   Evidence: PMID 9738950, 9806540, 9813153

18. HMR_1898
   glutathionyl-leukotriene C4 [cytosol] + HCO3- [cytosol] + noradrenaline [extracellular] <=> glutathionyl-leukotriene C4 [extracellular] + HCO3- [extracellular] + noradrenaline [cytosol]
   Genes: SLC7A9 or SLCO1A2 or SLCO1B3
   Evidence: PMID 14579113

19. HMR_1901
   glutathionyl-leukotriene C4 [cytosol] + HCO3- [cytosol] + serotonin [extracellular] <=> glutathionyl-leukotriene C4 [extracellular] + HCO3- [extracellular] + serotonin [cytosol]
   Genes: SLC7A9 or SLCO1A2 or SLCO1B3
   Evidence: PMID 14579113

20. HMR_1904
   acetylcholine [extracellular] + glutathionyl-leukotriene C4 [cytosol] + HCO3- [cytosol] <=> acetylcholine [cytosol] + glutathionyl-leukotriene C4 [extracellular] + HCO3- [extracellular]
   Genes: SLC7A9 or SLCO1A2 or SLCO1B3
   Evidence: PMID 14579113

21. HMR_1905
   acetylcholine [extracellular] + HCO3- [cytosol] + S-glutathionyl-2-4-dinitrobenzene [cytosol] <=> acetylcholine [cytosol] + HCO3- [extracellular] + S-glutathionyl-2-4-dinitrobenzene [extracellular]
   Genes: SLC7A9 or SLCO1A2 or SLCO1B3
   Evidence: PMID 14579113

22. HMR_1906
   acetylcholine [extracellular] + HCO3- [cytosol] + S-glutathionyl-ethacrynic acid [cytosol] <=> acetylcholine [cytosol] + HCO3- [extracellular] + S-glutathionyl-ethacrynic acid [extracellular]
   Genes: SLC7A9 or SLCO1A2 or SLCO1B3
   Evidence: PMID 14579113

23. HMR_6216
   acetylcholine [extracellular] + GSH [cytosol] + HCO3- [cytosol] <=> acetylcholine [cytosol] + GSH [extracellular] + HCO3- [extracellular]
   Genes: SLCO1A2 or SLCO1B3
   Evidence: PMID 14579113

24. HMR_6245
   acetylcholine [cytosol] <=> acetylcholine [extracellular]
   Genes: SLC22A2 or SLC22A3 or SLC22A1
   Evidence: PMID 12883891

25. HMR_7681
   3 acetylcholine [cytosol] + 2 ATP [cytosol] + 2 H2O [cytosol] => 3 acetylcholine [extracellular] + 2 ADP [cytosol] + 2 Pi [cytosol]
   Genes: SLC18A3

26. Acetylcholine Secretion via Secretory Vesicle (ATP Driven)
   acetylcholine [cytosol] + ATP [cytosol] + H2O [cytosol] => acetylcholine [extracellular] + ADP [cytosol] + H+ [cytosol] + Pi [cytosol]
   Genes: SLC18A3
   Evidence: PMID 12827358, 15383652

27. HMR_4436
   GSH [cytosol] + HCO3- [cytosol] + histamine [extracellular] <=> GSH [extracellular] + HCO3- [extracellular] + histamine [cytosol]
   Genes: SLCO1A2 or SLCO1B3
   Evidence: PMID 14579113

28. HMR_6060
   GSH [cytosol] + HCO3- [cytosol] + lithocholate [extracellular] <=> GSH [extracellular] + HCO3- [extracellular] + lithocholate [cytosol]
   Genes: SLCO1A2 or SLCO1B3
   Evidence: PMID 11076394, 11076396, 14579113

29. HMR_6061
   GSH [cytosol] + HCO3- [cytosol] + taurolithocholate [extracellular] <=> GSH [extracellular] + HCO3- [extracellular] + taurolithocholate [cytosol]
   Genes: SLCO1A2 or SLCO1B3
   Evidence: PMID 11076394, 11076396, 14579113

30. HMR_6062
   glycolithocholate [extracellular] + GSH [cytosol] + HCO3- [cytosol] <=> glycolithocholate [cytosol] + GSH [extracellular] + HCO3- [extracellular]
   Genes: SLCO1A2 or SLCO1B3
   Evidence: PMID 11076394, 11076396, 14579113

31. HMR_6074
   glutathionyl-leukotriene C4 [cytosol] + glycolithocholate [extracellular] + HCO3- [cytosol] <=> glutathionyl-leukotriene C4 [extracellular] + glycolithocholate [cytosol] + HCO3- [extracellular]
   Genes: SLCO1A2 or SLCO1B3
   Evidence: PMID 11076394, 11076396, 14579113

32. HMR_1907
   dopamine [extracellular] + glutathionyl-leukotriene C4 [cytosol] + HCO3- [cytosol] <=> dopamine [cytosol] + glutathionyl-leukotriene C4 [extracellular] + HCO3- [extracellular]
   Genes: SLC7A9 or SLCO1A2 or SLCO1B3
   Evidence: PMID 14579113

33. HMR_1908
   dopamine [extracellular] + HCO3- [cytosol] + S-glutathionyl-2-4-dinitrobenzene [cytosol] <=> dopamine [cytosol] + HCO3- [extracellular] + S-glutathionyl-2-4-dinitrobenzene [extracellular]
   Genes: SLC7A9 or SLCO1A2 or SLCO1B3
   Evidence: PMID 14579113

34. HMR_1909
   dopamine [extracellular] + HCO3- [cytosol] + S-glutathionyl-ethacrynic acid [cytosol] <=> dopamine [cytosol] + HCO3- [extracellular] + S-glutathionyl-ethacrynic acid [extracellular]
   Genes: SLC7A9 or SLCO1A2 or SLCO1B3
   Evidence: PMID 14579113

35. HMR_6217
   dopamine [extracellular] + GSH [cytosol] + HCO3- [cytosol] <=> dopamine [cytosol] + GSH [extracellular] + HCO3- [extracellular]
   Genes: SLCO1A2 or SLCO1B3
   Evidence: PMID 14579113

36. HMR_6732
   dopamine [cytosol] <=> dopamine [extracellular]
   Genes: SLC22A2 or SLC22A3 or SLC29A4 or SLC22A1
   Evidence: PMID 12883891

37. HMR_6733
   dopamine [extracellular] + 2 Na+ [extracellular] => dopamine [cytosol] + 2 Na+ [cytosol]
   Genes: SLC6A2 or SLC6A3

38. HMR_7636
   2 ATP [cytosol] + 3 dopamine [cytosol] + 2 H2O [cytosol] => 2 ADP [cytosol] + 3 dopamine [extracellular] + 2 Pi [cytosol]
   Genes: SLC18A1 or SLC18A2

39. HMR 9614
   dopamine [extracellular] + Na+ [extracellular] => dopamine [cytosol] + Na+ [cytosol]
   Genes: SLC6A3

40. Secretion of Dopamine via Secretory Vesicle (ATP Driven), EC 2.1.1.6
   ATP [cytosol] + dopamine [cytosol] + H2O [cytosol] => ADP [cytosol] + dopamine [extracellular] + H+ [cytosol] + Pi [cytosol]
   Genes: SLC18A1 or SLC18A2
   Evidence: PMID 12827358, 15383652

41. Dopa Transport by Ent4
   dopamine [extracellular] + H+ [extracellular] <=> dopamine [cytosol] + H+ [cytosol]
   Genes: SLC29A4

42. HMR_6063
   GSH [cytosol] + HCO3- [cytosol] + ursodeoxycholate [extracellular] <=> GSH [extracellular] + HCO3- [extracellular] + ursodeoxycholate [cytosol]
   Genes: SLCO1A2 or SLCO1B3
   Evidence: PMID 11076394, 11076396, 14579113

43. HMR_6064
   GSH [cytosol] + HCO3- [cytosol] + tauroursodeoxycholate [extracellular] <=> GSH [extracellular] + HCO3- [extracellular] + tauroursodeoxycholate [cytosol]
   Genes: SLCO1A2 or SLCO1B3
   Evidence: PMID 11076394, 11076396, 14579113

44. HMR_6065
   glycoursodeoxycholate [extracellular] + GSH [cytosol] + HCO3- [cytosol] <=> glycoursodeoxycholate [cytosol] + GSH [extracellular] + HCO3- [extracellular]
   Genes: SLCO1A2 or SLCO1B3
   Evidence: PMID 11076394, 11076396, 14579113

45. HMR_6083
   glutathionyl-leukotriene C4 [cytosol] + glycoursodeoxycholate [extracellular] + HCO3- [cytosol] <=> glutathionyl-leukotriene C4 [extracellular] + glycoursodeoxycholate [cytosol] + HCO3- [extracellular]
   Genes: SLCO1A2 or SLCO1B3
   Evidence: PMID 11076394, 11076396, 14579113

46. HMR_4433
   glutathionyl-leukotriene C4 [cytosol] + HCO3- [cytosol] + histamine [extracellular] <=> glutathionyl-leukotriene C4 [extracellular] + HCO3- [extracellular] + histamine [cytosol]
   Genes: SLCO1A2 or SLCO1B3
   Evidence: PMID 14579113

47. HMR_6068
   glutathionyl-leukotriene C4 [cytosol] + HCO3- [cytosol] + lithocholate [extracellular] <=> glutathionyl-leukotriene C4 [extracellular] + HCO3- [extracellular] + lithocholate [cytosol]
   Genes: SLCO1A2 or SLCO1B3
   Evidence: PMID 11076394, 11076396, 14579113

48. HMR_6071
   glutathionyl-leukotriene C4 [cytosol] + HCO3- [cytosol] + taurolithocholate [extracellular] <=> glutathionyl-leukotriene C4 [extracellular] + HCO3- [extracellular] + taurolithocholate [cytosol]
   Genes: SLCO1A2 or SLCO1B3
   Evidence: PMID 11076394, 11076396, 14579113

49. HMR_6077
   glutathionyl-leukotriene C4 [cytosol] + HCO3- [cytosol] + ursodeoxycholate [extracellular] <=> glutathionyl-leukotriene C4 [extracellular] + HCO3- [extracellular] + ursodeoxycholate [cytosol]
   Genes: SLCO1A2 or SLCO1B3
   Evidence: PMID 11076394, 11076396, 14579113

50. HMR_6080
   glutathionyl-leukotriene C4 [cytosol] + HCO3- [cytosol] + tauroursodeoxycholate [extracellular] <=> glutathionyl-leukotriene C4 [extracellular] + HCO3- [extracellular] + tauroursodeoxycholate [cytosol]
   Genes: SLCO1A2 or SLCO1B3
   Evidence: PMID 11076394, 11076396, 14579113

51. HMR_6086
   glutathionyl-leukotriene C4 [cytosol] + HCO3- [cytosol] + sulfoglycolithocholate [extracellular] <=> glutathionyl-leukotriene C4 [extracellular] + HCO3- [extracellular] + sulfoglycolithocholate [cytosol]
   Genes: SLCO1A2 or SLCO1B3
   Evidence: PMID 11076394, 11076396, 14579113

52. HMR_6089
   glutathionyl-leukotriene C4 [cytosol] + HCO3- [cytosol] + sulfotaurolithocholate [extracellular] <=> glutathionyl-leukotriene C4 [extracellular] + HCO3- [extracellular] + sulfotaurolithocholate [cytosol]
   Genes: SLCO1A2 or SLCO1B3
   Evidence: PMID 11076394, 11076396, 14579113

53. HMR_6092
   glutathionyl-leukotriene C4 [cytosol] + HCO3- [cytosol] + sulfochenodeoxycholate [extracellular] <=> glutathionyl-leukotriene C4 [extracellular] + HCO3- [extracellular] + sulfochenodeoxycholate [cytosol]
   Genes: SLCO1A2 or SLCO1B3
   Evidence: PMID 11076394, 11076396, 14579113

54. HMR_6108
   bilirubin [extracellular] + glutathionyl-leukotriene C4 [cytosol] + HCO3- [cytosol] <=> bilirubin [cytosol] + glutathionyl-leukotriene C4 [extracellular] + HCO3- [extracellular]
   Genes: SLCO1A2 or SLCO1B3
   Evidence: PMID 14579113, 11076396

55. HMR_6095
   bilirubin [extracellular] + GSH [cytosol] + HCO3- [cytosol] <=> bilirubin [cytosol] + GSH [extracellular] + HCO3- [extracellular]
   Genes: SLCO1A2 or SLCO1B3
   Evidence: PMID 11076394, 11076396, 14579113

56. HMR_6109
   bilirubin [extracellular] + HCO3- [cytosol] + S-glutathionyl-2-4-dinitrobenzene [cytosol] <=> bilirubin [cytosol] + HCO3- [extracellular] + S-glutathionyl-2-4-dinitrobenzene [extracellular]
   Genes: SLCO1A2 or SLCO1B3
   Evidence: PMID 14579113, 11076396

57. HMR_6110
   bilirubin [extracellular] + HCO3- [cytosol] + S-glutathionyl-ethacrynic acid [cytosol] <=> bilirubin [cytosol] + HCO3- [extracellular] + S-glutathionyl-ethacrynic acid [extracellular]
   Genes: SLCO1A2 or SLCO1B3
   Evidence: PMID 14579113, 11076396

58. HMR_5004
   bilirubin [cytosol] + Na+ [cytosol] <=> bilirubin [endoplasmic reticulum] + Na+ [endoplasmic reticulum]
   Genes: CP
   Evidence: PMID 11023036, 1554704, 18021224, 4553030, 8725559

59. HMR_1899
   HCO3- [cytosol] + noradrenaline [extracellular] + S-glutathionyl-2-4-dinitrobenzene [cytosol] <=> HCO3- [extracellular] + noradrenaline [cytosol] + S-glutathionyl-2-4-dinitrobenzene [extracellular]
   Genes: SLC7A9 or SLCO1A2 or SLCO1B3
   Evidence: PMID 14579113

60. HMR_1900
   HCO3- [cytosol] + noradrenaline [extracellular] + S-glutathionyl-ethacrynic acid [cytosol] <=> HCO3- [extracellular] + noradrenaline [cytosol] + S-glutathionyl-ethacrynic acid [extracellular]
   Genes: SLC7A9 or SLCO1A2 or SLCO1B3
   Evidence: PMID 14579113

61. HMR_1902
   HCO3- [cytosol] + serotonin [extracellular] + S-glutathionyl-2-4-dinitrobenzene [cytosol] <=> HCO3- [extracellular] + serotonin [cytosol] + S-glutathionyl-2-4-dinitrobenzene [extracellular]
   Genes: SLC7A9 or SLCO1A2 or SLCO1B3
   Evidence: PMID 14579113

62. HMR_1903
   HCO3- [cytosol] + serotonin [extracellular] + S-glutathionyl-ethacrynic acid [cytosol] <=> HCO3- [extracellular] + serotonin [cytosol] + S-glutathionyl-ethacrynic acid [extracellular]
   Genes: SLC7A9 or SLCO1A2 or SLCO1B3
   Evidence: PMID 14579113

63. HMR_4434
   HCO3- [cytosol] + histamine [extracellular] + S-glutathionyl-2-4-dinitrobenzene [cytosol] <=> HCO3- [extracellular] + histamine [cytosol] + S-glutathionyl-2-4-dinitrobenzene [extracellular]
   Genes: SLCO1A2 or SLCO1B3
   Evidence: PMID 14579113

64. HMR_4435
   HCO3- [cytosol] + histamine [extracellular] + S-glutathionyl-ethacrynic acid [cytosol] <=> HCO3- [extracellular] + histamine [cytosol] + S-glutathionyl-ethacrynic acid [extracellular]
   Genes: SLCO1A2 or SLCO1B3
   Evidence: PMID 14579113

65. HMR_6066
   GSH [cytosol] + HCO3- [cytosol] + sulfoglycolithocholate [extracellular] <=> GSH [extracellular] + HCO3- [extracellular] + sulfoglycolithocholate [cytosol]
   Genes: SLCO1A2 or SLCO1B3
   Evidence: PMID 11076394, 11076396, 14579113

66. HMR_6067
   GSH [cytosol] + HCO3- [cytosol] + sulfotaurolithocholate [extracellular] <=> GSH [extracellular] + HCO3- [extracellular] + sulfotaurolithocholate [cytosol]
   Genes: SLCO1A2 or SLCO1B3
   Evidence: PMID 11076394, 11076396, 14579113

67. HMR_6097
   GSH [cytosol] + HCO3- [cytosol] + thyroxine [extracellular] <=> GSH [extracellular] + HCO3- [extracellular] + thyroxine [cytosol]
   Genes: SLCO1A2 or SLCO1B3
   Evidence: PMID 11076394, 11076396, 14579113

68. HMR_6099
   GSH [cytosol] + HCO3- [cytosol] + triiodothyronine [extracellular] <=> GSH [extracellular] + HCO3- [extracellular] + triiodothyronine [cytosol]
   Genes: SLCO1A2 or SLCO1B3
   Evidence: PMID 11076394, 11076396, 14579113

69. HMR_6100
   GSH [cytosol] + HCO3- [cytosol] + reverse triiodthyronine [extracellular] <=> GSH [extracellular] + HCO3- [extracellular] + reverse triiodthyronine [cytosol]
   Genes: SLCO1A2 or SLCO1B3
   Evidence: PMID 11076394, 11076396, 14579113

70. HMR_6102
   GSH [cytosol] + HCO3- [cytosol] + prostaglandin E2 [extracellular] <=> GSH [extracellular] + HCO3- [extracellular] + prostaglandin E2 [cytosol]
   Genes: SLCO1A2 or SLCO1B3
   Evidence: PMID 11076394, 11076396, 14579113

71. HMR_6103
   GSH [cytosol] + HCO3- [cytosol] + leukotriene C4 [extracellular] <=> GSH [extracellular] + HCO3- [extracellular] + leukotriene C4 [cytosol]
   Genes: SLCO1B1
   Evidence: PMID 11076394, 11076396, 14579113

72. HMR_6104
   bilirubin-bisglucuronoside [extracellular] + GSH [cytosol] + HCO3- [cytosol] <=> bilirubin-bisglucuronoside [cytosol] + GSH [extracellular] + HCO3- [extracellular]
   Genes: SLCO1B1
   Evidence: PMID 11076394, 11076396, 14579113

73. HMR_6136
   bilirubin-bisglucuronoside [extracellular] + glutathionyl-leukotriene C4 [cytosol] + HCO3- [cytosol] <=> bilirubin-bisglucuronoside [cytosol] + glutathionyl-leukotriene C4 [extracellular] + HCO3- [extracellular]
   Genes: SLCO1B1
   Evidence: PMID 14579113, 11076396

74. HMR_6137
   bilirubin-bisglucuronoside [extracellular] + HCO3- [cytosol] + S-glutathionyl-2-4-dinitrobenzene [cytosol] <=> bilirubin-bisglucuronoside [cytosol] + HCO3- [extracellular] + S-glutathionyl-2-4-dinitrobenzene [extracellular]
   Genes: SLCO1B1
   Evidence: PMID 14579113, 11076396

75. HMR_6138
   bilirubin-bisglucuronoside [extracellular] + HCO3- [cytosol] + S-glutathionyl-ethacrynic acid [cytosol] <=> bilirubin-bisglucuronoside [cytosol] + HCO3- [extracellular] + S-glutathionyl-ethacrynic acid [extracellular]
   Genes: SLCO1B1
   Evidence: PMID 14579113, 11076396

76. HMR_6250
   bilirubin-bisglucuronoside [cytosol] <=> bilirubin-bisglucuronoside [extracellular]
   Genes: SLC22A10
   Evidence: PMID 12883891, 12856180, 11023036, 1554704, 18021224, 4553030, 793184, 8725559, 8781017, 12739169

77. HMR_8631
   bilirubin-bisglucuronoside [extracellular] + HCO3- [cytosol] => bilirubin-bisglucuronoside [cytosol] + HCO3- [extracellular]
   Genes: SLCO1B1

78. Bilirubin Beta-Diglucuronide Transport Mdr
   ATP [cytosol] + bilirubin-bisglucuronoside [cytosol] + H2O [cytosol] => ADP [cytosol] + bilirubin-bisglucuronoside [extracellular] + H+ [cytosol] + Pi [cytosol]
   Genes: ABCC2 or ABCC1 or ABCC3

79. HMR_6069
   HCO3- [cytosol] + lithocholate [extracellular] + S-glutathionyl-2-4-dinitrobenzene [cytosol] <=> HCO3- [extracellular] + lithocholate [cytosol] + S-glutathionyl-2-4-dinitrobenzene [extracellular]
   Genes: SLCO1A2 or SLCO1B3
   Evidence: PMID 11076394, 11076396, 14579113

80. HMR_6070
   HCO3- [cytosol] + lithocholate [extracellular] + S-glutathionyl-ethacrynic acid [cytosol] <=> HCO3- [extracellular] + lithocholate [cytosol] + S-glutathionyl-ethacrynic acid [extracellular]
   Genes: SLCO1A2 or SLCO1B3
   Evidence: PMID 11076394, 11076396, 14579113

81. HMR_6072
   HCO3- [cytosol] + S-glutathionyl-2-4-dinitrobenzene [cytosol] + taurolithocholate [extracellular] <=> HCO3- [extracellular] + S-glutathionyl-2-4-dinitrobenzene [extracellular] + taurolithocholate [cytosol]
   Genes: SLCO1A2 or SLCO1B3
   Evidence: PMID 11076394, 11076396, 14579113

82. HMR_6073
   HCO3- [cytosol] + S-glutathionyl-ethacrynic acid [cytosol] + taurolithocholate [extracellular] <=> HCO3- [extracellular] + S-glutathionyl-ethacrynic acid [extracellular] + taurolithocholate [cytosol]
   Genes: SLCO1A2 or SLCO1B3
   Evidence: PMID 11076394, 11076396, 14579113

83. HMR_6075
   glycolithocholate [extracellular] + HCO3- [cytosol] + S-glutathionyl-2-4-dinitrobenzene [cytosol] <=> glycolithocholate [cytosol] + HCO3- [extracellular] + S-glutathionyl-2-4-dinitrobenzene [extracellular]
   Genes: SLCO1A2 or SLCO1B3
   Evidence: PMID 11076394, 11076396, 14579113

84. HMR_6076
   glycolithocholate [extracellular] + HCO3- [cytosol] + S-glutathionyl-ethacrynic acid [cytosol] <=> glycolithocholate [cytosol] + HCO3- [extracellular] + S-glutathionyl-ethacrynic acid [extracellular]
   Genes: SLCO1A2 or SLCO1B3
   Evidence: PMID 11076394, 11076396, 14579113

85. HMR_6078
   HCO3- [cytosol] + S-glutathionyl-2-4-dinitrobenzene [cytosol] + ursodeoxycholate [extracellular] <=> HCO3- [extracellular] + S-glutathionyl-2-4-dinitrobenzene [extracellular] + ursodeoxycholate [cytosol]
   Genes: SLCO1A2 or SLCO1B3
   Evidence: PMID 11076394, 11076396, 14579113

86. HMR_6079
   HCO3- [cytosol] + S-glutathionyl-ethacrynic acid [cytosol] + ursodeoxycholate [extracellular] <=> HCO3- [extracellular] + S-glutathionyl-ethacrynic acid [extracellular] + ursodeoxycholate [cytosol]
   Genes: SLCO1A2 or SLCO1B3
   Evidence: PMID 11076394, 11076396, 14579113

87. HMR_6081
   HCO3- [cytosol] + S-glutathionyl-2-4-dinitrobenzene [cytosol] + tauroursodeoxycholate [extracellular] <=> HCO3- [extracellular] + S-glutathionyl-2-4-dinitrobenzene [extracellular] + tauroursodeoxycholate [cytosol]
   Genes: SLCO1A2 or SLCO1B3
   Evidence: PMID 11076394, 11076396, 14579113

88. HMR_6082
   HCO3- [cytosol] + S-glutathionyl-ethacrynic acid [cytosol] + tauroursodeoxycholate [extracellular] <=> HCO3- [extracellular] + S-glutathionyl-ethacrynic acid [extracellular] + tauroursodeoxycholate [cytosol]
   Genes: SLCO1A2 or SLCO1B3
   Evidence: PMID 11076394, 11076396, 14579113

89. HMR_6084
   glycoursodeoxycholate [extracellular] + HCO3- [cytosol] + S-glutathionyl-2-4-dinitrobenzene [cytosol] <=> glycoursodeoxycholate [cytosol] + HCO3- [extracellular] + S-glutathionyl-2-4-dinitrobenzene [extracellular]
   Genes: SLCO1A2 or SLCO1B3
   Evidence: PMID 11076394, 11076396, 14579113

90. HMR_6085
   glycoursodeoxycholate [extracellular] + HCO3- [cytosol] + S-glutathionyl-ethacrynic acid [cytosol] <=> glycoursodeoxycholate [cytosol] + HCO3- [extracellular] + S-glutathionyl-ethacrynic acid [extracellular]
   Genes: SLCO1A2 or SLCO1B3
   Evidence: PMID 11076394, 11076396, 14579113

91. HMR_6087
   HCO3- [cytosol] + S-glutathionyl-2-4-dinitrobenzene [cytosol] + sulfoglycolithocholate [extracellular] <=> HCO3- [extracellular] + S-glutathionyl-2-4-dinitrobenzene [extracellular] + sulfoglycolithocholate [cytosol]
   Genes: SLCO1A2 or SLCO1B3
   Evidence: PMID 11076394, 11076396, 14579113

92. HMR_6088
   HCO3- [cytosol] + S-glutathionyl-ethacrynic acid [cytosol] + sulfoglycolithocholate [extracellular] <=> HCO3- [extracellular] + S-glutathionyl-ethacrynic acid [extracellular] + sulfoglycolithocholate [cytosol]
   Genes: SLCO1A2 or SLCO1B3
   Evidence: PMID 11076394, 11076396, 14579113

93. HMR_6090
   HCO3- [cytosol] + S-glutathionyl-2-4-dinitrobenzene [cytosol] + sulfotaurolithocholate [extracellular] <=> HCO3- [extracellular] + S-glutathionyl-2-4-dinitrobenzene [extracellular] + sulfotaurolithocholate [cytosol]
   Genes: SLCO1A2 or SLCO1B3
   Evidence: PMID 11076394, 11076396, 14579113

94. HMR_6091
   HCO3- [cytosol] + S-glutathionyl-ethacrynic acid [cytosol] + sulfotaurolithocholate [extracellular] <=> HCO3- [extracellular] + S-glutathionyl-ethacrynic acid [extracellular] + sulfotaurolithocholate [cytosol]
   Genes: SLCO1A2 or SLCO1B3
   Evidence: PMID 11076394, 11076396, 14579113

95. HMR_6093
   HCO3- [cytosol] + S-glutathionyl-2-4-dinitrobenzene [cytosol] + sulfochenodeoxycholate [extracellular] <=> HCO3- [extracellular] + S-glutathionyl-2-4-dinitrobenzene [extracellular] + sulfochenodeoxycholate [cytosol]
   Genes: SLCO1A2 or SLCO1B3
   Evidence: PMID 11076394, 11076396, 14579113

96. HMR_6094
   HCO3- [cytosol] + S-glutathionyl-ethacrynic acid [cytosol] + sulfochenodeoxycholate [extracellular] <=> HCO3- [extracellular] + S-glutathionyl-ethacrynic acid [extracellular] + sulfochenodeoxycholate [cytosol]
   Genes: SLCO1A2 or SLCO1B3
   Evidence: PMID 11076394, 11076396, 14579113

97. HMR_6105
   GSH [cytosol] + HCO3- [cytosol] + thromboxane B2 [extracellular] <=> GSH [extracellular] + HCO3- [extracellular] + thromboxane B2 [cytosol]
   Genes: SLCO1B1
   Evidence: PMID 11076394, 11076396, 14579113

98. HMR_6106
   GSH [cytosol] + HCO3- [cytosol] + leukotriene E4 [extracellular] <=> GSH [extracellular] + HCO3- [extracellular] + leukotriene E4 [cytosol]
   Genes: SLCO1B1
   Evidence: PMID 11076394, 11076396, 14579113

99. HMR_6107
   bilirubin-monoglucuronoside [extracellular] + GSH [cytosol] + HCO3- [cytosol] <=> bilirubin-monoglucuronoside [cytosol] + GSH [extracellular] + HCO3- [extracellular]
   Genes: SLCO1B1
   Evidence: PMID 11076394, 11076396, 14579113

100. HMR_6160
   bilirubin-monoglucuronoside [extracellular] + glutathionyl-leukotriene C4 [cytosol] + HCO3- [cytosol] <=> bilirubin-monoglucuronoside [cytosol] + glutathionyl-leukotriene C4 [extracellular] + HCO3- [extracellular]
   Genes: SLCO1B1
   Evidence: PMID 14579113, 11076396

101. HMR_6161
   bilirubin-monoglucuronoside [extracellular] + HCO3- [cytosol] + S-glutathionyl-2-4-dinitrobenzene [cytosol] <=> bilirubin-monoglucuronoside [cytosol] + HCO3- [extracellular] + S-glutathionyl-2-4-dinitrobenzene [extracellular]
   Genes: SLCO1B1
   Evidence: PMID 14579113, 11076396

102. HMR_6162
   bilirubin-monoglucuronoside [extracellular] + HCO3- [cytosol] + S-glutathionyl-ethacrynic acid [cytosol] <=> bilirubin-monoglucuronoside [cytosol] + HCO3- [extracellular] + S-glutathionyl-ethacrynic acid [extracellular]
   Genes: SLCO1B1
   Evidence: PMID 14579113, 11076396

103. HMR_6258
   bilirubin-monoglucuronoside [cytosol] <=> bilirubin-monoglucuronoside [extracellular]
   Genes: SLC22A10
   Evidence: PMID 12883891, 12856180, 11023036, 1554704, 18021224, 4553030, 793184, 8725559, 8781017, 12739169

104. HMR_8632
   bilirubin-monoglucuronoside [extracellular] + HCO3- [cytosol] => bilirubin-monoglucuronoside [cytosol] + HCO3- [extracellular]
   Genes: SLCO1B3 or SLCO1B1

105. HMR_8633
   ATP [cytosol] + bilirubin-monoglucuronoside [cytosol] + H2O [cytosol] => ADP [cytosol] + bilirubin-monoglucuronoside [extracellular] + Pi [cytosol]
   Genes: ABCC1

106. Bilirubin Monoglucuronide Transport Mdr
   ATP [cytosol] + bilirubin-monoglucuronoside [cytosol] + H2O [cytosol] => ADP [cytosol] + bilirubin-monoglucuronoside [extracellular] + H+ [cytosol] + Pi [cytosol]
   Genes: ABCC1

107. HMR_6111
   glutathionyl-leukotriene C4 [cytosol] + HCO3- [cytosol] + thyroxine [extracellular] <=> glutathionyl-leukotriene C4 [extracellular] + HCO3- [extracellular] + thyroxine [cytosol]
   Genes: SLCO1A2 or SLCO1B3
   Evidence: PMID 14579113, 11076396

108. HMR_6114
   glutathionyl-leukotriene C4 [cytosol] + HCO3- [cytosol] + triiodothyronine [extracellular] <=> glutathionyl-leukotriene C4 [extracellular] + HCO3- [extracellular] + triiodothyronine [cytosol]
   Genes: SLCO1A2 or SLCO1B3
   Evidence: PMID 14579113, 11076396

109. HMR_6117
   glutathionyl-leukotriene C4 [cytosol] + HCO3- [cytosol] + reverse triiodthyronine [extracellular] <=> glutathionyl-leukotriene C4 [extracellular] + HCO3- [extracellular] + reverse triiodthyronine [cytosol]
   Genes: SLCO1A2 or SLCO1B3
   Evidence: PMID 14579113, 11076396

110. HMR_6120
   glutathionyl-leukotriene C4 [cytosol] + HCO3- [cytosol] + prostaglandin E2 [extracellular] <=> glutathionyl-leukotriene C4 [extracellular] + HCO3- [extracellular] + prostaglandin E2 [cytosol]
   Genes: SLCO1A2 or SLCO1B3
   Evidence: PMID 14579113, 11076396

111. HMR_6123
   arachidonate [extracellular] + glutathionyl-leukotriene C4 [cytosol] + HCO3- [cytosol] <=> arachidonate [cytosol] + glutathionyl-leukotriene C4 [extracellular] + HCO3- [extracellular]
   Genes: SLCO1B1
   Evidence: PMID 14579113, 11076396

112. HMR_0411
   arachidonate [cytosol] + ATP [cytosol] + H2O [cytosol] => ADP [cytosol] + arachidonate [extracellular] + Pi [cytosol]
   Genes: ABCA1
   Evidence: PMID 16858612

113. HMR_0408
   arachidonate [extracellular] => arachidonate [cytosol]
   Genes: SLC27A6 or FABP3 or SLC27A1 or CD36 or SLC27A3 or FABP2 or FABP1 or FABP7 or FABP5 or SLC27A4 or FABP6 or FABP4 or FABP12 or FABP9
   Evidence: PMID 12883891, 12856180, 11023036, 1554704, 18021224, 4553030, 793184, 8725559, 8781017, 12739169

114. HMR_6124
   arachidonate [extracellular] + HCO3- [cytosol] + S-glutathionyl-2-4-dinitrobenzene [cytosol] <=> arachidonate [cytosol] + HCO3- [extracellular] + S-glutathionyl-2-4-dinitrobenzene [extracellular]
   Genes: SLCO1B1
   Evidence: PMID 14579113, 11076396

115. HMR_6125
   arachidonate [extracellular] + HCO3- [cytosol] + S-glutathionyl-ethacrynic acid [cytosol] <=> arachidonate [cytosol] + HCO3- [extracellular] + S-glutathionyl-ethacrynic acid [extracellular]
   Genes: SLCO1B1
   Evidence: PMID 14579113, 11076396

116. HMR_6218
   arachidonate [extracellular] + GSH [cytosol] + HCO3- [cytosol] <=> arachidonate [cytosol] + GSH [extracellular] + HCO3- [extracellular]
   Genes: SLCO2A1
   Evidence: PMID 11076394, 11076396, 14579113

117. HMR 0984
   arachidonate [cytosol] <=> arachidonate [nucleus]

118. ATP-Binding Cassette (ABC) Tcdb:3.A.1.211.1, EC 1.3.3.6
   arachidonate [cytosol] + ATP [cytosol] + H2O [cytosol] => ADP [cytosol] + arachidonate [extracellular] + H+ [cytosol] + Pi [cytosol]
   Genes: ABCA1
   Evidence: PMID 16858612

119. HMR_8943, EC 6.2.1.-
   arachidonate [extracellular] + Na+ [extracellular] => arachidonate [cytosol] + Na+ [cytosol]
   Genes: SLC27A6 or SLC27A1 or SLC27A3 or SLC27A4

120. ATP-Binding Cassette (ABC) Tcdb:3.A.1.203.3
   arachidonate [cytosol] + ATP [cytosol] + H2O [cytosol] => ADP [cytosol] + arachidonate [peroxisome] + H+ [cytosol] + Pi [cytosol]
   Genes: ABCD1
   Evidence: PMID 18619829

121. Arachidonate (N-C18:1) Transport by FATP
   arachidonate [extracellular] + ATP [cytosol] + CoA [cytosol] => AMP [cytosol] + arachidonyl-CoA [cytosol] + PPi [cytosol]
   Genes: SLC27A1 or SLC27A4

122. HMR_3014
   arachidonyl-CoA [cytosol] + ATP [cytosol] + H2O [cytosol] => ADP [cytosol] + arachidonyl-CoA [peroxisome] + Pi [cytosol]
   Genes: IDH3G or PDZD4 or ABCD1 or SLC6A8 or PNCK or DUSP9 or SSR4 or SRPK3 or BCAP31 or PLXNB3 or L1CAM
   Evidence: PMID 18619829

123. ATP-Binding Cassette (ABC) Tcdb:3.A.1.203.3
   arachidonyl-CoA [cytosol] + ATP [cytosol] + H2O [cytosol] => ADP [cytosol] + arachidonyl-CoA [peroxisome] + H+ [cytosol] + Pi [cytosol]
   Genes: ABCD1
   Evidence: PMID 18619829

124. HMR_6214
   GSH [cytosol] + HCO3- [cytosol] + noradrenaline [extracellular] <=> GSH [extracellular] + HCO3- [extracellular] + noradrenaline [cytosol]
   Genes: SLCO1A2 or SLCO1B3
   Evidence: PMID 14579113

125. HMR_6215
   GSH [cytosol] + HCO3- [cytosol] + serotonin [extracellular] <=> GSH [extracellular] + HCO3- [extracellular] + serotonin [cytosol]
   Genes: SLCO1A2 or SLCO1B3
   Evidence: PMID 14579113

126. HMR_6219
   GSH [cytosol] + HCO3- [cytosol] + LTD4 [extracellular] <=> GSH [extracellular] + HCO3- [extracellular] + LTD4 [cytosol]
   Genes: SLCO2A1
   Evidence: PMID 11076394, 11076396, 14579113

127. HMR_6220
   20-hydroxy-arachidonate [cytosol] + GSH [extracellular] + HCO3- [extracellular] <=> 20-hydroxy-arachidonate [extracellular] + GSH [cytosol] + HCO3- [cytosol]
   Genes: SLCO2A1
   Evidence: PMID 11076394, 11076396, 14579113

128. HMR_6142
   20-hydroxy-arachidonate [cytosol] + glutathionyl-leukotriene C4 [extracellular] + HCO3- [extracellular] <=> 20-hydroxy-arachidonate [extracellular] + glutathionyl-leukotriene C4 [cytosol] + HCO3- [cytosol]
   Genes: SLCO1B1
   Evidence: PMID 14579113, 11076396

129. HMR_6143
   20-hydroxy-arachidonate [cytosol] + HCO3- [extracellular] + S-glutathionyl-2-4-dinitrobenzene [extracellular] <=> 20-hydroxy-arachidonate [extracellular] + HCO3- [cytosol] + S-glutathionyl-2-4-dinitrobenzene [cytosol]
   Genes: SLCO1B1
   Evidence: PMID 14579113, 11076396

130. HMR_6144
   20-hydroxy-arachidonate [cytosol] + HCO3- [extracellular] + S-glutathionyl-ethacrynic acid [extracellular] <=> 20-hydroxy-arachidonate [extracellular] + HCO3- [cytosol] + S-glutathionyl-ethacrynic acid [cytosol]
   Genes: SLCO1B1
   Evidence: PMID 14579113, 11076396

131. HMR_1878
   HCO3- [cytosol] + taurocholate [extracellular] => HCO3- [extracellular] + taurocholate [cytosol]
   Genes: SLCO1A2 or SLCO4A1 or SLCO1B3 or SLCO1B1

132. HMR_6112
   HCO3- [cytosol] + S-glutathionyl-2-4-dinitrobenzene [cytosol] + thyroxine [extracellular] <=> HCO3- [extracellular] + S-glutathionyl-2-4-dinitrobenzene [extracellular] + thyroxine [cytosol]
   Genes: SLCO1A2 or SLCO1B3
   Evidence: PMID 14579113, 11076396

133. HMR_6113
   HCO3- [cytosol] + S-glutathionyl-ethacrynic acid [cytosol] + thyroxine [extracellular] <=> HCO3- [extracellular] + S-glutathionyl-ethacrynic acid [extracellular] + thyroxine [cytosol]
   Genes: SLCO1A2 or SLCO1B3
   Evidence: PMID 14579113, 11076396

134. HMR_6115
   HCO3- [cytosol] + S-glutathionyl-2-4-dinitrobenzene [cytosol] + triiodothyronine [extracellular] <=> HCO3- [extracellular] + S-glutathionyl-2-4-dinitrobenzene [extracellular] + triiodothyronine [cytosol]
   Genes: SLCO1A2 or SLCO1B3
   Evidence: PMID 14579113, 11076396

135. HMR_6116
   HCO3- [cytosol] + S-glutathionyl-ethacrynic acid [cytosol] + triiodothyronine [extracellular] <=> HCO3- [extracellular] + S-glutathionyl-ethacrynic acid [extracellular] + triiodothyronine [cytosol]
   Genes: SLCO1A2 or SLCO1B3
   Evidence: PMID 14579113, 11076396

136. HMR_6118
   HCO3- [cytosol] + reverse triiodthyronine [extracellular] + S-glutathionyl-2-4-dinitrobenzene [cytosol] <=> HCO3- [extracellular] + reverse triiodthyronine [cytosol] + S-glutathionyl-2-4-dinitrobenzene [extracellular]
   Genes: SLCO1A2 or SLCO1B3
   Evidence: PMID 14579113, 11076396

137. HMR_6119
   HCO3- [cytosol] + reverse triiodthyronine [extracellular] + S-glutathionyl-ethacrynic acid [cytosol] <=> HCO3- [extracellular] + reverse triiodthyronine [cytosol] + S-glutathionyl-ethacrynic acid [extracellular]
   Genes: SLCO1A2 or SLCO1B3
   Evidence: PMID 14579113, 11076396

138. HMR_6121
   HCO3- [cytosol] + prostaglandin E2 [extracellular] + S-glutathionyl-2-4-dinitrobenzene [cytosol] <=> HCO3- [extracellular] + prostaglandin E2 [cytosol] + S-glutathionyl-2-4-dinitrobenzene [extracellular]
   Genes: SLCO1A2 or SLCO1B3
   Evidence: PMID 14579113, 11076396

139. HMR_6122
   HCO3- [cytosol] + prostaglandin E2 [extracellular] + S-glutathionyl-ethacrynic acid [cytosol] <=> HCO3- [extracellular] + prostaglandin E2 [cytosol] + S-glutathionyl-ethacrynic acid [extracellular]
   Genes: SLCO1A2 or SLCO1B3
   Evidence: PMID 14579113, 11076396

140. HMR_6126
   glutathionyl-leukotriene C4 [cytosol] + HCO3- [cytosol] + leukotriene C4 [extracellular] <=> glutathionyl-leukotriene C4 [extracellular] + HCO3- [extracellular] + leukotriene C4 [cytosol]
   Genes: SLCO1B1
   Evidence: PMID 14579113, 11076396

141. HMR_6130
   estrone 3-sulfate [extracellular] + glutathionyl-leukotriene C4 [cytosol] + HCO3- [cytosol] <=> estrone 3-sulfate [cytosol] + glutathionyl-leukotriene C4 [extracellular] + HCO3- [extracellular]
   Genes: SLCO1B1
   Evidence: PMID 14579113, 11076396

142. HMR_6131
   estrone 3-sulfate [extracellular] + HCO3- [cytosol] + S-glutathionyl-2-4-dinitrobenzene [cytosol] <=> estrone 3-sulfate [cytosol] + HCO3- [extracellular] + S-glutathionyl-2-4-dinitrobenzene [extracellular]
   Genes: SLCO1B1
   Evidence: PMID 14579113, 11076396

143. HMR_6132
   estrone 3-sulfate [extracellular] + HCO3- [cytosol] + S-glutathionyl-ethacrynic acid [cytosol] <=> estrone 3-sulfate [cytosol] + HCO3- [extracellular] + S-glutathionyl-ethacrynic acid [extracellular]
   Genes: SLCO1B1
   Evidence: PMID 14579113, 11076396

144. HMR 7944
   estrone 3-sulfate [cytosol] <=> estrone 3-sulfate [endoplasmic reticulum]

145. Estrone-Sulphate Transport by ABCa11
   ATP [cytosol] + estrone 3-sulfate [cytosol] + H2O [cytosol] => ADP [cytosol] + estrone 3-sulfate [extracellular] + H+ [cytosol] + Pi [cytosol]
   Genes: ABCC11

146. HMR_6129
   estrone 3-sulfate [extracellular] + HCO3- [cytosol] => estrone 3-sulfate [cytosol] + HCO3- [extracellular]
   Genes: SLCO1A2 or SLCO4A1 or SLCO1B3 or SLCO1B1 or SLCO2B1 or SLCO1C1 or SLCO3A1

147. HMR_6127
   HCO3- [cytosol] + leukotriene C4 [extracellular] + S-glutathionyl-2-4-dinitrobenzene [cytosol] <=> HCO3- [extracellular] + leukotriene C4 [cytosol] + S-glutathionyl-2-4-dinitrobenzene [extracellular]
   Genes: SLCO1B1
   Evidence: PMID 14579113, 11076396

148. HMR_6128
   HCO3- [cytosol] + leukotriene C4 [extracellular] + S-glutathionyl-ethacrynic acid [cytosol] <=> HCO3- [extracellular] + leukotriene C4 [cytosol] + S-glutathionyl-ethacrynic acid [extracellular]
   Genes: SLCO1B1
   Evidence: PMID 14579113, 11076396

149. HMR_6133
   dehydroepiandrosterone sulfate [extracellular] + glutathionyl-leukotriene C4 [cytosol] + HCO3- [cytosol] <=> dehydroepiandrosterone sulfate [cytosol] + glutathionyl-leukotriene C4 [extracellular] + HCO3- [extracellular]
   Genes: SLCO1B1
   Evidence: PMID 14579113, 11076396

Subsystem: Transport reactions